AGORA2 Escherichia coli EC4436: Primary amine metabolism
Organism: Escherichia coli EC4436
3 reactions and 4 genes.

1. Octopamine hydro-lyase (deaminating)
   p-Hydroxyphenylethanolamine <=> (4-hydroxyphenyl)acetaldehyde + Ammonium  (cytosol)
   Genes: WP_000174589.1 or ECEC4436_RS11580

2. NADH:trimethylamine-N-oxide oxidoreductase, irreversible
   FAD + H2O + trimethylamine => FADH2 + H+ + Trimethylamine N-oxide  (cytosol)
   Genes: ECEC4436_RS19740 or ECEC4436_RS13990

3. NADH:trimethylamine-N-oxide oxidorductase, irreversible
   2 H+ + NADH + Trimethylamine N-oxide => H2O + NAD+ + trimethylamine  (cytosol)
   Genes: ECEC4436_RS19740 or ECEC4436_RS13990

Genes: ECEC4436_RS19740, ECEC4436_RS13990, WP_000174589.1, ECEC4436_RS11580